One subsystem of Path2Models BMID000000142835, a genome-scale metabolic model of Helicobacter pylori (strain 52): 2 reactions and 2 genes.
The model assigns no subsystems; reactions are grouped by the KEGG pathway of their KEGG reaction, so a group may be only a fragment of its pathway. Arrows are two-way because the pipeline did not curate directions.

1. D-alanine:D-alanine ligase (ADP-forming), EC 6.3.2.4
   H(+) + D-alanyl-D-alanine + ADP + phosphate <=> 2 D-alanine zwitterion + ATP  (intracellular)
   Genes: HPKB_0610

2. alanine racemase, EC 5.1.1.1
   D-alanine zwitterion <=> L-alanine zwitterion  (intracellular)
   Genes: HPKB_0909

Genes: HPKB_0610, HPKB_0909

Subsystem: D-Alanine metabolism